Model Exported from COBRA Toolbox (emilpaulitz/PCM), a genome-scale metabolic model of an organism or community that the file does not name: subsystems with one or two reactions

- Adenosine 5-triphosphate + Formate + 5,6,7,8-Tetrahydrofolate → Adenosine 5-diphosphate + Orthophosphate + 10-Formyltetrahydrofolate in the chloroplast. For-THF ligase (EC 6.3.4.3), no gene assigned.
Subsystem: THF recycling

- Adenosine 5-triphosphate + D-Ribose 5-phosphate → Adenosine 5-monophosphate + H+, proton + 5-Phosphoribosyl 1-pyrophosphate in the chloroplast. R5P diphosphokinase (EC 2.7.6.1), encoded by ATSah_0_1G19600 or ATSah_0_1G38840 or ATSah_0_2G35640 or ATSah_0_2G44700.
Subsystem: PRPP synthesis

- (R)-N6-lipoyl-L-lysyl-[protein] + 2-(alpha-Hydroxyethyl)thiamine diphosphate → ThPP, Thiamine pyrophosphate + (R)-N6-(S8-acetyldihydrolipoyl)-L-lysine residue in the chloroplast. Pyr dehydrogenase (EC 1.2.4.1), encoded by ATSah_0_1G10090 or ATSah_0_1G36840 or ATSah_0_2G34860.
- CoA + (R)-N6-(S8-acetyldihydrolipoyl)-L-lysine residue ⇌ [FA0705] CoA 2:0 [Acetyl coenzyme A] + (R)-N6-dihydrolipoyl-L-lysyl-(protein) in the chloroplast. DHL acetyltransferase (EC 2.3.1.12), encoded by ATSah_0_1G40430 or ATSah_0_3G34740.
Subsystem: pyruvate decarboxylation

- sn-Glycerol 3-phosphate [chloroplast] + [FA0706] 16:0-acp [Hexadecanoyl-[acyl-carrier-protein]] [chloroplast] → holo-[acyl-carrier-protein] [chloroplast] + [GP1005] LPA(16:0/0:0) [chloroplastMembrane]. glycerol 3-phosphate acyltransferase (EC 2.3.1.15), encoded by ATSah_0_1G38670. PMID 16774646.
- sn-Glycerol 3-phosphate [chloroplast] + [FA0706] 18:1(9Z)-acp [Oleoyl-(acyl-carrier-protein)] [chloroplast] → holo-[acyl-carrier-protein] [chloroplast] + [GP1005] LPA(18:1(9Z)/0:0), prokaryotic [chloroplastMembrane]. glycerol 3-phosphate acyltransferase (EC 2.3.1.15), encoded by ATSah_0_1G38670. PMID 16774646.
Subsystem: lysophosphatidic acid synthesis, chloroplast

- [FA0706] 16:0-acp [Hexadecanoyl-[acyl-carrier-protein]] [chloroplast] + [GP1005] LPA(16:0/0:0) [chloroplastMembrane] → holo-[acyl-carrier-protein] [chloroplast] + [GP1001] PA(16:0/16:0) [chloroplastMembrane]. 1-acyl-sn-glycerol-3-phosphate acyltransferase (EC 2.3.1.n4), no gene assigned. PMID 15169931.
- [FA0706] 16:0-acp [Hexadecanoyl-[acyl-carrier-protein]] [chloroplast] + [GP1005] LPA(18:1(9Z)/0:0), prokaryotic [chloroplastMembrane] → holo-[acyl-carrier-protein] [chloroplast] + [GP1001] PA(18:1(9Z)/16:0), prokaryotic [chloroplastMembrane]. 1-acyl-sn-glycerol-3-phosphate acyltransferase (EC 2.3.1.n4), no gene assigned. PMID 15169931.
Subsystem: phosphatidic acid synthesis, chloroplast

- Cytidine triphosphate [chloroplast] + H+, proton [chloroplast] + [GP1001] PA(18:1(9Z)/16:0), prokaryotic [chloroplastMembrane] → Diphosphate, Pyrophosphate [chloroplast] + [GP1301] CDP-DG(18:1(9Z)/16:0), prokaryotic [chloroplastMembrane]. CDP-diacylglycerol synthase (EC 2.7.7.41), encoded by ATSah_0_2G45330 or ATSah_0_3G55530.
Subsystem: CDP-diacylglycerol synthesis, chloroplast

- sn-Glycerol 3-phosphate [chloroplast] + [GP1301] CDP-DG(18:1(9Z)/16:0), prokaryotic [chloroplastMembrane] → Cytidine 5-monophosphate [chloroplast] + H+, proton [chloroplast] + [GP0501] PGP(18:1(9Z)/16:0), prokaryotic [chloroplastMembrane]. phosphatidylglycerol-phosphate synthase (EC 2.7.8.5), encoded by ATSah_0_2G39410.
Subsystem: phosphatidylglycerophosphate synthesis, chloroplast

- UDP-6-sulfoquinovose [chloroplast] + [GL0201] DG(16:0/18:2(9Z,12Z)), eukaryotic [chloroplastMembrane] → Uridine diphosphate [chloroplast] + H+, proton [chloroplast] + [GL0501] SQDG(16:0/18:2(9Z,12Z)), eukaryotic [chloroplastMembrane]. sulfoquinovosyl transferase (EC 2.4.1.-), encoded by ATSah_0_5G10230.
- O2, oxygen [chloroplast] + 2 H+, proton [chloroplast] + 2 Reduced ferredoxin [chloroplast] + [GL0501] SQDG(16:0/18:2(9Z,12Z)), eukaryotic [chloroplastMembrane] → 2 H2O, water [chloroplast] + 2 Oxidized ferredoxin [chloroplast] + [GL0501] SQDG(16:0/18:3(9Z,12Z,15Z)), eukaryotic [chloroplastMembrane]. sn-2 acyl-lipid omega-3 desaturase, chloroplastic (EC 1.14.19.35), encoded by ATSah_0_3G20030 or ATSah_0_5G14320. PMID 15545277.
Subsystem: sulfolipid synthesis, eukaryotic pathway

- H2O, water [chloroplast] + [GL0501] MGDG(18:2(9Z,12Z)_18:3(9Z,12Z,15Z)) [chloroplastMembrane] → H+, proton [chloroplast] + [FA0101] FA 18:3(9Z,12Z,15Z) [chloroplastMembrane] + [GL0401] MGMG(0:0/18:2(9Z,12Z)) [chloroplast]. heat Inducible Lipase (EC 3.1.1.-), no gene assigned.
Subsystem: lipid remodeling, heat shock stress

- 2 H+, proton + Chorismate ⇌ Isochorismate in the chloroplast. chorismate hydroxymutase (EC 5.4.4.2), encoded by At1g18870 or At1g74710.
- Isochorismate [chloroplast] → Isochorismate [cytosol]. Isochorismate transporter, precursor for SA production, no gene assigned.
Subsystem: Salicylic acid biosynthesis

- UDP-Glucose + D-Glucose 6-phosphate → Uridine diphosphate + H+, proton + alpha,alpha'-Trehalose 6-phosphate in the chloroplast. UDP-glucose:D-glucose-6-phosphate 1-alpha-D-glucosyltransferase (EC 2.4.1.15), encoded by Potri.001G139500 or Potri.006G175500 or Potri.015G074000 or Potri.010G104500 or Potri.018G097700 or Potri.008G136500 or Potri.012G078500 or Potri.011G070900 or Potri.003G094500 or Potri.004G061500 or Potri.001G383600 or Potri.011G103900 or Potri.004G064600. Evidence and GPR from Uniprot or BRENDA
- H2O, water + alpha,alpha'-Trehalose 6-phosphate → Orthophosphate + 2 H+, proton + alpha,alpha-Trehalose in the chloroplast. trehalose-6-phosphate phosphohydrolase (EC 3.1.3.12), encoded by A0AAN7RLJ0. Imported from aragem model, gpr from Uniprot
Subsystem: MetaCyc:trehalose biosynthesis I

- Adenosine 5-triphosphate + CoA + Citrate → Adenosine 5-diphosphate + Orthophosphate + [FA0705] CoA 2:0 [Acetyl coenzyme A] + Oxaloacetate in the chloroplast. acetyl-CoA:oxaloacetate C-acetyltransferase [(pro-S)-carboxymethyl-forming, ADP-phosphorylating] (EC 2.3.3.8), no gene assigned. Imported from aragem model, gpr from Uniprot
Subsystem: MetaCyc:acetyl-CoA biosynthesis from citrate

- 2 Glutathione + Dehydroascorbate → Ascorbate + Glutathione disulfide in the chloroplast. glutathione:dehydroascorbate oxidoreductase (EC 1.8.5.1), encoded by At5g16710. Imported from aragem model, gpr from Uniprot
- O2, oxygen + 2 Ascorbate → 2 H2O, water + 2 Dehydroascorbate in the chloroplast. L-ascorbate:oxygen oxidoreductase (EC 1.10.3.3), no gene assigned. Imported from aragem model, gpr from Uniprot
Subsystem: Ascorbate and aldarate metabolism

- Adenosine 5-triphosphate + (6S)-6beta-Hydroxy-1,4,5,6-tetrahydronicotinamide-adenine dinucleotide → NADH + Adenosine 5-diphosphate + Orthophosphate + 3 H+, proton in the chloroplast. (6S)-6beta-hydroxy-1,4,5,6-tetrahydronicotinamide-adenine dinucleotide hydro-lyase (ATP-hydrolysing, NADH-forming) (EC 4.2.1.93), encoded by At5g19150. Evidence and GPR from Uniprot or BRENDA
Subsystem: MetaCyc:NADH repair (eukaryotes)

- Adenosine 5-triphosphate + (6S)-6beta-Hydroxy-1,4,5,6-tetrahydronicotinamide-adenine dinucleotide phosphate → NADPH + Adenosine 5-diphosphate + Orthophosphate + H+, proton in the chloroplast. (6S)-6beta-hydroxy-1,4,5,6-tetrahydronicotinamide-adenine-dinucleotide-phosphate hydro-lyase (ATP-hydrolysing; NADPH-forming) (EC 4.2.1.93), encoded by At5g19150. Evidence and GPR from Uniprot or BRENDA
Subsystem: MetaCyc:NADPH repair (eukaryotes)

- H2O, water + 2 H+, proton + Urea → CO2, carbon dioxide + 2 Ammonia in the chloroplast. urea amidohydrolase (EC 3.5.1.5), encoded by Potri.008G177900. Evidence and GPR from Uniprot or BRENDA
Subsystem: MetaCyc:urea degradation II